Cardiolipin Biosynthesis CL(8:0/14:0/17:0/18:2(9Z,11Z)) (SMP0674256)

Organism: Rattus norvegicus
Category: Metabolite Pathway / Metabolic
Propagated by homology from SMP0230209

Description
Cardiolipin (CL) is an important component of the inner mitochondrial membrane where it constitutes about 20% of the total lipid composition. It is essential for the optimal function of numerous enzymes that are involved in mitochondrial energy metabolism (Wikipedia). Cardiolipin biosynthesis occurs mainly in the mitochondria, but there also exists an alternative synthesis route for CDP-diacylglycerol that takes place in the endoplasmic reticulum. This second route may supplement this pathway. All membrane-localized enzymes are coloured dark green in the image. First, dihydroxyacetone phosphate (or glycerone phosphate) from glycolysis is used by the cytosolic enzyme glycerol-3-phosphate dehydrogenase [NAD(+)] to synthesize sn-glycerol 3-phosphate. Second, the mitochondrial outer membrane enzyme glycerol-3-phosphate acyltransferase esterifies an acyl-group to the sn-1 position of sn-glycerol 3-phosphate to form 1-acyl-sn-glycerol 3-phosphate (lysophosphatidic acid or LPA). Third, the enzyme 1-acyl-sn-glycerol-3-phosphate acyltransferase converts LPA into phosphatidic acid (PA or 1,2-diacyl-sn-glycerol 3-phosphate) by esterifying an acyl-group to the sn-2 position of the glycerol backbone. PA is then transferred to the inner mitochondrial membrane to continue cardiolipin synthesis. Fourth, magnesium-dependent phosphatidate cytidylyltransferase catalyzes the conversion of PA into CDP-diacylglycerol. Fifth, CDP-diacylglycerol--glycerol-3-phosphate 3-phosphatidyltransferase synthesizes phosphatidylglycerophosphate (PGP). Sixth, phosphatidylglycerophosphatase and protein-tyrosine phosphatase dephosphorylates PGP to form phosphatidylglycerol (PG). Last, cardiolipin synthase catalyzes the synthesis of cardiolipin by transferring a phosphatidyl group from a second CDP-diacylglycerol to PG. It requires a divalent metal cation cofactor.

References
PMID 15057822, PMID 22673903, PMID 15489334, PMID 15632090